One subsystem of 1196174.3 (emmamglass/PATHGENN), a genome-scale metabolic model of Listeria monocytogenes serotype 4b str. 02-6679: 64 reactions and 55 genes.
The model file names no subsystems; reactions are grouped by the subsystem or pathway that their identifiers have in BiGG, VMH, KEGG or MetaCyc, so a group may be only a fragment of its pathway.
Identifiers like lmf:LMOf2365_1968 are KEGG genes, often of other species, which seem to stand in for this genome's matching genes.

1. Cytidylate Kinase, EC 2.7.4.14, 2.7.4.25
   CMP + ATP + H+ ⇌ ADP + CDP  (cytosol)
   Genes: lmf:LMOf2365_1968

2. 2'-Deoxycytidine diphosphate:oxidized-thioredoxin 2'-oxidoreductase, EC 1.17.4.1
   CDP + trdrd ⇌ dCDP + H2O + trdox  (cytosol)
   Genes: lmo:lmo2155 or naa:Nps_03390 or lmf:LMOf2365_2186

3. dCDP nucleotidohydrolase, EC 3.6.1.12, 3.6.1.6
   H2O + dCDP → dCMP + Phosphate + 2 H+  (cytosol)
   Genes: tgr:Tgr7_0591

4. Cytidylate Kinase, EC 2.7.4.14, 2.7.4.25
   ATP + H+ + dCMP ⇌ ADP + dCDP  (cytosol)
   Genes: lmf:LMOf2365_1968

5. Dcdp Phosphotransferase, EC 2.7.4.6
   ATP + dCDP ⇌ ADP + dCTP  (cytosol)
   Genes: lmf:LMOf2365_1958

6. dCTP nucleotidohydrolase, EC 3.6.1.12, 3.6.1.65, 3.6.1.9
   dCTP + H2O → PPi + 2 H+ + dCMP  (cytosol)
   Genes: tgr:Tgr7_0591

7. Dcmp Aminohydrolase, EC 3.5.4.12
   H2O + H+ + dCMP ⇌ NH3 + dUMP  (cytosol)
   Genes: lmf:LMOf2365_1502

8. ATP:dUMP phosphotransferase, EC 2.7.4.4, 2.7.4.9
   ATP + H+ + dUMP ⇌ ADP + dUDP  (cytosol)
   Genes: lmt:LMRG_02240

9. 2'-Deoxyuridine 5'-diphosphate:oxidized-thioredoxin, EC 1.17.4.1
   UDP + trdrd ⇌ dUDP + trdox + H2O  (cytosol)
   Genes: lmo:lmo2155 or naa:Nps_03390 or lmf:LMOf2365_2186

10. Dudp Phosphotransferase, EC 2.7.4.6
   ATP + dUDP ⇌ ADP + dUTP  (cytosol)
   Genes: lmf:LMOf2365_1958

11. Dutp Pyrophosphatase, EC 3.6.1.19, 3.6.1.23
   dUTP + H2O → dUMP + PPi + 2 H+  (cytosol)
   Genes: lmh:LMHCC_1414 or lmc:Lm4b_01705 or ntr:B0W44_04475 or gct:GC56T3_0826

12. ATP:deoxyuridine 5'-phosphotransferase, EC 2.7.1.21
   ATP + Deoxyuridine ⇌ ADP + H+ + dUMP  (cytosol)
   Genes: lmf:LMOf2365_2517

13. 5'-Nucleotidase (Dump), EC 3.1.3.5
   H2O + dUMP → Phosphate + Deoxyuridine  (cytosol)
   Genes: lmc:Lm4b_00134 or pdh:B9T62_01610 or bck:BCO26_2186 or pam:PANA_2639

14. deoxyuridine:orthophosphate 2-deoxy-D-ribosyltransferase, EC 2.4.2.1, 2.4.2.23, 2.4.2.3
   Deoxyuridine + Phosphate ⇌ Uracil + deoxyribose-1-phosphate  (cytosol)
   Genes: lmo:lmo1856 or lmf:LMOf2365_1983 or lmf:LMOf2365_2016

15. 5-ribosyluracil 5-phosphate synthetase, EC 3.2.-.-, 4.2.1.70
   Uracil + ribose-5-phosphate ⇌ Pseudouridine 5'-phosphate + H2O  (cytosol)
   Genes: lmoj:LM220_20920

16. ATP:pseudouridine 5'-phosphotransferase, EC 2.7.1.83
   Pseudouridine + ATP ⇌ ADP + H+ + Pseudouridine 5'-phosphate  (cytosol)
   Genes: lmf:LMOf2365_2311

17. UMP diphosphorylase, EC 2.4.2.9
   Uracil + PRPP → PPi + H+ + UMP  (cytosol)
   Genes: lmf:LMOf2365_1868 or lmo:lmo2538

18. Ump Kinase, EC 2.7.4.14, 2.7.4.22, 2.7.4.4
   ATP + H+ + UMP ⇌ ADP + UDP  (cytosol)
   Genes: lmf:LMOf2365_1968 or lmo:lmo1313

19. Rxnqt-4150, EC 3.1.3.5
   H2O + UMP → Phosphate + Uridine  (cytosol)
   Genes: lmc:Lm4b_00134 or pdh:B9T62_01610 or bck:BCO26_2186

20. Cytidine Deaminase, EC 3.5.4.5
   Cytidine + H2O + H+ ⇌ Uridine + NH3  (cytosol)
   Genes: lmo:lmo1463 or sagp:V193_04415

21. ITP:uridine 5'-phosphotransferase, EC 2.7.1.48
   ITP + Uridine ⇌ H+ + IDP + UMP  (cytosol)
   Genes: lmf:LMOf2365_1516

22. ITP:cytidine 5'-phosphotransferase, EC 2.7.1.48
   ITP + Cytidine ⇌ CMP + H+ + IDP  (cytosol)
   Genes: lmf:LMOf2365_1516

23. dUTP:uridine 5'-phosphotransferase, EC 2.7.1.48
   Uridine + dUTP ⇌ H+ + UMP + dUDP  (cytosol)
   Genes: lmf:LMOf2365_1516

24. dGTP:uridine 5'-phosphotransferase, EC 2.7.1.48
   dGTP + Uridine ⇌ H+ + UMP + dGDP  (cytosol)
   Genes: lmf:LMOf2365_1516

25. GTP:uridine 5'-phosphotransferase, EC 2.7.1.48
   GTP + Uridine ⇌ GDP + H+ + UMP  (cytosol)
   Genes: lmf:LMOf2365_1516

26. UTP:uridine 5'-phosphotransferase, EC 2.7.1.48
   UTP + Uridine ⇌ UDP + H+ + UMP  (cytosol)
   Genes: lmf:LMOf2365_1516

27. dCTP:uridine 5'-phosphotransferase, EC 2.7.1.48
   Uridine + dCTP ⇌ H+ + UMP + dCDP  (cytosol)
   Genes: lmf:LMOf2365_1516

28. dTTP:uridine 5'-phosphotransferase, EC 2.7.1.48
   Uridine + TTP ⇌ H+ + UMP + dTDP  (cytosol)
   Genes: lmf:LMOf2365_1516

29. ATP:uridine 5'-phosphotransferase, EC 2.7.1.48
   ATP + Uridine ⇌ ADP + H+ + UMP  (cytosol)
   Genes: lmf:LMOf2365_1516

30. dATP:uridine 5'-phosphotransferase, EC 2.7.1.48
   dATP + Uridine ⇌ H+ + UMP + dADP  (cytosol)
   Genes: lmf:LMOf2365_1516

31. dATP:cytidine 5'-phosphotransferase, EC 2.7.1.48
   dATP + Cytidine ⇌ CMP + H+ + dADP  (cytosol)
   Genes: lmf:LMOf2365_1516

32. Thymidylate Kinase, EC 2.7.4.12, 2.7.4.13, 2.7.4.9
   dTMP + ATP + H+ ⇌ dTDP + ADP  (cytosol)
   Genes: lmt:LMRG_02240

33. Dtdp Phosphotransferase, EC 2.7.4.6
   ATP + dTDP ⇌ TTP + ADP  (cytosol)
   Genes: lmf:LMOf2365_1958

34. dTTP:cytidine 5'-phosphotransferase, EC 2.7.1.48
   TTP + Cytidine ⇌ CMP + H+ + dTDP  (cytosol)
   Genes: lmf:LMOf2365_1516

35. dCTP:cytidine 5'-phosphotransferase, EC 2.7.1.48
   dCTP + Cytidine ⇌ CMP + H+ + dCDP  (cytosol)
   Genes: lmf:LMOf2365_1516

36. dGTP:cytidine 5'-phosphotransferase, EC 2.7.1.48
   dGTP + Cytidine ⇌ CMP + H+ + dGDP  (cytosol)
   Genes: lmf:LMOf2365_1516

37. dUTP:cytidine 5'-phosphotransferase, EC 2.7.1.48
   dUTP + Cytidine ⇌ CMP + H+ + dUDP  (cytosol)
   Genes: lmf:LMOf2365_1516

38. Uridine:Phosphate Alpha-D-Ribosyltransferase, EC 2.4.2.2, 2.4.2.3
   Phosphate + Uridine ⇌ Uracil + Ribose 1-phosphate  (cytosol)
   Genes: lmf:LMOf2365_2016

39. Cytidine:orthophosphate alpha-D-ribosyltransferase, EC 2.4.2.2
   Cytosine + Ribose 1-phosphate → Phosphate + Cytidine  (cytosol)
   Genes: lmf:LMOf2365_2016

40. UTP:cytidine 5'-phosphotransferase, EC 2.7.1.48
   UTP + Cytidine ⇌ UDP + CMP + H+  (cytosol)
   Genes: lmf:LMOf2365_1516

41. ATP:cytidine 5'-phosphotransferase, EC 2.7.1.-, 2.7.1.213, 2.7.1.48
   ATP + Cytidine ⇌ ADP + CMP + H+  (cytosol)
   Genes: lmf:LMOf2365_1516

42. GTP:cytidine 5'-phosphotransferase, EC 2.7.1.-, 2.7.1.48
   GTP + Cytidine ⇌ GDP + CMP + H+  (cytosol)
   Genes: lmf:LMOf2365_1516

43. Thymidine:Phosphate Deoxy-Alpha-D-Ribosyltransferase, EC 2.4.2.2, 2.4.2.4
   Phosphate + Thymidine ⇌ deoxyribose-1-phosphate + Thymine  (cytosol)
   Genes: lmf:LMOf2365_2016

44. 5-Methylcytosine aminohydrolase, EC 3.5.4.1
   5-Methylcytosine + H2O + H+ ⇌ Thymine + NH3  (cytosol)
   Genes: sfa:Sfla_2548

45. Deoxycytidine aminohydrolase, EC 3.5.4.14, 3.5.4.5
   Deoxycytidine + H2O + H+ ⇌ NH3 + Deoxyuridine  (cytosol)
   Genes: lmo:lmo1463 or sagp:V193_04415

46. 5,10-Methylenetetrahydrofolate:dUMP C-methyltransferase, EC 2.1.1.45
   5-10-Methylenetetrahydrofolate + dUMP → dTMP + Dihydrofolate  (cytosol)
   Genes: lmf:LMOf2365_1904

47. ATP:thymidine 5'-phosphotransferase, EC 2.7.1.21
   Thymidine + ATP ⇌ dTMP + ADP + H+  (cytosol)
   Genes: lmf:LMOf2365_2517

48. 5'-nucleotidase (dTMP), EC 3.1.3.35, 3.1.3.5
   H2O + dTMP → Phosphate + Thymidine  (cytosol)
   Genes: lmc:Lm4b_00134 or pdh:B9T62_01610 or bck:BCO26_2186 or pam:PANA_2639

49. Thioredoxin Reductase (Nadph), EC 1.6.4.5, 1.8.1.9
   NADPH + H+ + trdox ⇌ NADP + trdrd  (cytosol)
   Genes: nom:AAT17_03620 or cte:CT1512 or mvq:MYVA_2637 or chg:AXF12_10775 or hcv:FTV88_2844 or git:C6V83_10585 or lmo:lmo2478 or mgi:Mflv_0987 or elm:ELI_0642 or rop:ROP_71870

50. 5'-Nucleotidase (Dcmp), EC 3.1.3.-, 3.1.3.5
   H2O + dCMP → Phosphate + Deoxycytidine  (cytosol)
   Genes: lmc:Lm4b_00134 or pdh:B9T62_01610 or bck:BCO26_2186 or pam:PANA_2639

51. ATP:CDP phosphotransferase, EC 2.7.4.6
   ATP + CDP ⇌ ADP + CTP  (cytosol)
   Genes: lmf:LMOf2365_1958

52. OPRT, EC 2.4.2.10
   Orotidylic acid + PPi + H+ ⇌ PRPP + Orotate  (cytosol)
   Genes: lmf:LMOf2365_1859

53. (S)-Dihydroorotate:Nad+ Oxidoreductase, EC 1.3.1.14, 1.3.3.2
   S-Dihydroorotate + NAD ⇌ Orotate + NADH + H+  (cytosol)
   Genes: tsu:Tresu_2513 or trl:A3L10_06880 or lmc:Lm4b_01849

54. 3-Hydroxypropionate:Nadp+ Oxidoreductase, EC 1.1.1.-, 1.1.1.298
   Hydracrylic acid + NADP ⇌ 3-Oxopropanoate + NADPH + H+  (cytosol)
   Genes: lok:Loa_02425 or kpd:CW740_11320

55. CARBPSYN-RXN, EC 6.3.5.5
   H2O + 2 ATP + L-Glutamine + H2CO3 → 2 ADP + Phosphate + L-Glutamate + 2 H+ + Carbamoylphosphate  (cytosol)
   Genes: lmf:LMOf2365_1864 or haxi:HAALTHF_04080n or lmp:MUO_09420

56. ASPCARBTRANS-RXN, EC 2.1.3.2
   L-Aspartate + Carbamoylphosphate → N-Carbamoyl-L-aspartate + Phosphate + H+  (cytosol)
   Genes: smag:AN936_04810 or lmf:LMOf2365_1866

57. Dihydroorotase, EC 3.5.2.3
   H+ + N-Carbamoyl-L-aspartate ⇌ H2O + S-Dihydroorotate  (cytosol)
   Genes: lmf:LMOf2365_1865

58. Cytosine aminohydrolase, EC 3.5.4.1
   Cytosine + H2O + H+ → NH3 + Uracil  (cytosol)
   Genes: sfa:Sfla_2548

59. Cytidine-5'-Monophosphate Phosphohydrolase, EC 3.1.3.5, 3.1.3.91
   H2O + CMP → Phosphate + Cytidine  (cytosol)
   Genes: lmc:Lm4b_00134 or pdh:B9T62_01610 or bck:BCO26_2186

60. ATP:UDP phosphotransferase, EC 2.7.4.6
   ATP + UDP ⇌ ADP + UTP  (cytosol)
   Genes: lmf:LMOf2365_1958

61. CTP synthase, EC 6.3.4.2
   H2O + ATP + L-Glutamine + UTP → ADP + Phosphate + L-Glutamate + CTP + 2 H+  (cytosol)
   Genes: hhm:BN341_18130 or lmf:LMOf2365_2531

62. Utp:Ammonia Ligase (Adp-Forming), EC 6.3.4.2
   ATP + NH3 + UTP → ADP + Phosphate + CTP + 2 H+  (cytosol)
   Genes: hhm:BN341_18130 or lmf:LMOf2365_2531

63. Atp:2'-Deoxy-5-Hydroxymethylcytidine-5'-Diphosphate Phosphotransferase, EC 2.7.4.6
   2'-Deoxy-5-hydroxymethylcytidine-5'-diphosphate + ATP ⇌ 2'-Deoxy-5-hydroxymethylcytidine-5'-triphosphate + ADP  (cytosol)
   Genes: lmf:LMOf2365_1958

64. ODCase, EC 4.1.1.23
   H+ + Orotidylic acid → CO2 + UMP  (cytosol)
   Genes: lmf:LMOf2365_1860

Subsystem: Pyrimidine metabolism